# Microbial metabolism in diverse environments - Rhodobacterales bacterium HKCCA1288 (part 1 of 2)
KEGG pathway rbx01120
Organism: Rhodobacterales bacterium HKCCA1288 (Prokaryotes > Bacteria > Alphaproteobacteria > unclassified Rhodobacterales)
The steps and any description are KEGG's general ones. This genome's genes are matched to them by orthology.
Class: Pathway map

Ethylmalonyl pathway (module M00373, complete in this genome)
1) Acetyl-CoA <=> Acetoacetyl-CoA. 2 Acetyl-CoA <=> CoA + Acetoacetyl-CoA (R00238, EC 2.3.1.9). Catalysed by acetyl-CoA C-acetyltransferase: I3V23_08435.
2) Acetoacetyl-CoA <=> (R)-3-Hydroxybutanoyl-CoA. (R)-3-Hydroxybutanoyl-CoA + NADP+ <=> Acetoacetyl-CoA + NADPH + H+ (R01977, EC 1.1.1.36). Catalysed by acetoacetyl-CoA reductase: phbB (I3V23_08430).
3) (R)-3-Hydroxybutanoyl-CoA <=> Crotonoyl-CoA. (R)-3-Hydroxybutanoyl-CoA <=> Crotonoyl-CoA + H2O (R03027, EC 4.2.1.55). Catalysed by 3-hydroxybutyryl-CoA dehydratase: I3V23_05985.
4) Crotonoyl-CoA <=> (2S)-Ethylmalonyl-CoA. (2S)-Ethylmalonyl-CoA + NADP+ <=> Crotonoyl-CoA + CO2 + NADPH + H+ (R09291, EC 1.3.1.85). Catalysed by crotonyl-CoA carboxylase/reductase: ccrA (I3V23_06930).
5) (2S)-Ethylmalonyl-CoA <=> (2R)-Ethylmalonyl-CoA (R09979, EC 5.1.99.1). Catalysed by methylmalonyl-CoA/ethylmalonyl-CoA epimerase: mce (I3V23_00435).
6) (2R)-Ethylmalonyl-CoA <=> (2S)-Methylsuccinyl-CoA (R09292, EC 5.4.99.63). Catalysed by ethylmalonyl-CoA mutase: I3V23_06925.
7) (2S)-Methylsuccinyl-CoA <=> 2-Methylfumaryl-CoA. (2S)-Methylsuccinyl-CoA + Electron-transferring flavoprotein <=> 2-Methylfumaryl-CoA + Reduced electron-transferring flavoprotein (R09293, EC 1.3.8.12). Catalysed by (2S)-methylsuccinyl-CoA dehydrogenase: I3V23_10315.
8) 2-Methylfumaryl-CoA <=> L-erythro-3-Methylmalyl-CoA. L-erythro-3-Methylmalyl-CoA <=> 2-Methylfumaryl-CoA + H2O (R05076, EC 4.2.1.148). Catalysed by 2-methylfumaryl-CoA hydratase: I3V23_06865.
9) L-erythro-3-Methylmalyl-CoA <=> Propanoyl-CoA + Glyoxylate. Propanoyl-CoA + Glyoxylate <=> L-erythro-3-Methylmalyl-CoA (R00934, EC 4.1.3.24). Catalysed by malyl-CoA/(S)-citramalyl-CoA lyase: I3V23_08345.
10) Glyoxylate <=> L-Malyl-CoA. L-Malyl-CoA <=> Acetyl-CoA + Glyoxylate (R00473, EC 4.1.3.24). Catalysed by malyl-CoA/(S)-citramalyl-CoA lyase: I3V23_08345.
11) L-Malyl-CoA <=> (S)-Malate. L-Malyl-CoA + H2O <=> (S)-Malate + CoA (R10612, EC 3.1.2.30). Catalysed by (3S)-malyl-CoA thioesterase: I3V23_06850.
12) From the product of step 9: Propanoyl-CoA <=> (S)-Methylmalonyl-CoA. ATP + Propanoyl-CoA + HCO3- <=> ADP + Orthophosphate + (S)-Methylmalonyl-CoA (R01859, EC 6.4.1.3). Catalysed by propionyl-CoA carboxylase alpha subunit: I3V23_05810; propionyl-CoA carboxylase beta subunit: I3V23_05790.
13) (S)-Methylmalonyl-CoA <=> (R)-Methylmalonyl-CoA. (R)-Methylmalonyl-CoA <=> (S)-Methylmalonyl-CoA (R02765, EC 5.1.99.1). Catalysed by methylmalonyl-CoA/ethylmalonyl-CoA epimerase: mce.
14) (R)-Methylmalonyl-CoA <=> Succinyl-CoA (R00833, EC 5.4.99.2). Catalysed by methylmalonyl-CoA mutase: scpA (I3V23_05820).

Pentose phosphate pathway, non-oxidative phase, fructose-6P => ribose-5P (module M00007, complete in this genome)
1) D-Fructose 6-phosphate + D-Glyceraldehyde 3-phosphate <=> D-Erythrose 4-phosphate + D-Xylulose 5-phosphate (R01067, EC 2.2.1.1). Catalysed by transketolase: tkt (I3V23_03860), I3V23_05475, I3V23_05480, I3V23_05490.
2) D-Erythrose 4-phosphate + D-Fructose 6-phosphate <=> Sedoheptulose 7-phosphate + D-Glyceraldehyde 3-phosphate. Sedoheptulose 7-phosphate + D-Glyceraldehyde 3-phosphate <=> D-Erythrose 4-phosphate + D-Fructose 6-phosphate (R08575, EC 2.2.1.2). Catalysed by transaldolase: fsa (I3V23_01175).
3) Sedoheptulose 7-phosphate + D-Glyceraldehyde 3-phosphate <=> D-Ribose 5-phosphate + D-Xylulose 5-phosphate (R01641, EC 2.2.1.1). Catalysed by transketolase: tkt, I3V23_05475, I3V23_05480, I3V23_05490.
4) D-Xylulose 5-phosphate <=> D-Ribulose 5-phosphate. D-Ribulose 5-phosphate <=> D-Xylulose 5-phosphate (R01529, EC 5.1.3.1). Catalysed by ribulose-phosphate 3-epimerase: I3V23_06935.
5) D-Ribulose 5-phosphate <=> D-Ribose 5-phosphate. D-Ribose 5-phosphate <=> D-Ribulose 5-phosphate (R01056, EC 5.3.1.6). Catalysed by ribose 5-phosphate isomerase A: rpiA (I3V23_12055).

Entner-Doudoroff pathway, glucose-6P => glyceraldehyde-3P + pyruvate (module M00008, complete in this genome)
1) beta-D-Glucose 6-phosphate <=> D-Glucono-1,5-lactone 6-phosphate. beta-D-Glucose 6-phosphate + NADP+ <=> D-Glucono-1,5-lactone 6-phosphate + NADPH + H+ (R02736, EC 1.1.1.363, 1.1.1.49). Catalysed by glucose-6-phosphate 1-dehydrogenase: zwf (I3V23_01415).
2) D-Glucono-1,5-lactone 6-phosphate <=> 6-Phospho-D-gluconate. D-Glucono-1,5-lactone 6-phosphate + H2O <=> 6-Phospho-D-gluconate (R02035, EC 3.1.1.31). Catalysed by 6-phosphogluconolactonase: pgl (I3V23_01420).
3) 6-Phospho-D-gluconate <=> 2-Dehydro-3-deoxy-6-phospho-D-gluconate. 6-Phospho-D-gluconate <=> 2-Dehydro-3-deoxy-6-phospho-D-gluconate + H2O (R02036, EC 4.2.1.12). Catalysed by phosphogluconate dehydratase: I3V23_03220.
4) 2-Dehydro-3-deoxy-6-phospho-D-gluconate <=> D-Glyceraldehyde 3-phosphate + Pyruvate (R05605, EC 4.1.2.14). Catalysed by 2-dehydro-3-deoxyphosphogluconate aldolase / (4S)-4-hydroxy-2-oxoglutarate aldolase: eda (I3V23_03215).

CAM (Crassulacean acid metabolism), light (module M00169, complete in this genome)
1) (S)-Malate <=> Pyruvate + CO2. (S)-Malate + NADP+ <=> Pyruvate + CO2 + NADPH + H+ (R00216, EC 1.1.1.40). Catalysed by malate dehydrogenase (oxaloacetate-decarboxylating)(NADP+): I3V23_09245, I3V23_12245.
2) Pyruvate <=> Phosphoenolpyruvate. ATP + Pyruvate + Orthophosphate <=> AMP + Phosphoenolpyruvate + Diphosphate (R00206, EC 2.7.9.1). Catalysed by pyruvate, orthophosphate dikinase: I3V23_04770.

Reductive pentose phosphate cycle (Calvin cycle) (module M00165, partly present)
1) CO2 + D-Ribulose 1,5-bisphosphate <=> 3-Phospho-D-glycerate. Reaction R00024. No gene is listed for this step.
2) 3-Phospho-D-glycerate <=> 3-Phospho-D-glyceroyl phosphate. ATP + 3-Phospho-D-glycerate <=> ADP + 3-Phospho-D-glyceroyl phosphate (R01512, EC 2.7.2.3). Catalysed by phosphoglycerate kinase: I3V23_03895.
3) 3-Phospho-D-glyceroyl phosphate <=> D-Glyceraldehyde 3-phosphate. D-Glyceraldehyde 3-phosphate + Orthophosphate + NAD+ <=> 3-Phospho-D-glyceroyl phosphate + NADH + H+ (R01061, EC 1.2.1.12). Catalysed by glyceraldehyde 3-phosphate dehydrogenase (phosphorylating): gap (I3V23_03870), gap (I3V23_03890), I3V23_07270.
4) D-Glyceraldehyde 3-phosphate <=> Glycerone phosphate (R01015, EC 5.3.1.1). Catalysed by triosephosphate isomerase (TIM): I3V23_01255.
5) D-Glyceraldehyde 3-phosphate + Glycerone phosphate <=> D-Fructose 1,6-bisphosphate. D-Fructose 1,6-bisphosphate <=> Glycerone phosphate + D-Glyceraldehyde 3-phosphate (R01068, EC 4.1.2.13). Catalysed by fructose-bisphosphate aldolase, class I: I3V23_01925; fructose-bisphosphate aldolase, class II: I3V23_02135, I3V23_09060.
6) D-Fructose 1,6-bisphosphate <=> D-Fructose 6-phosphate. D-Fructose 1,6-bisphosphate + H2O <=> D-Fructose 6-phosphate + Orthophosphate (R00762, EC 3.1.3.11). Catalysed by fructose-1,6-bisphosphatase I: I3V23_09065; fructose-1,6-bisphosphatase II / sedoheptulose-1,7-bisphosphatase: glpX (I3V23_12210).
7) D-Fructose 6-phosphate + D-Glyceraldehyde 3-phosphate <=> D-Erythrose 4-phosphate + D-Xylulose 5-phosphate. Reaction R01067 (tkt, I3V23_05475, I3V23_05480, I3V23_05490), as in step 1 of module M00007.
8) D-Erythrose 4-phosphate + Glycerone phosphate <=> Sedoheptulose 1,7-bisphosphate. Sedoheptulose 1,7-bisphosphate <=> Glycerone phosphate + D-Erythrose 4-phosphate (R01829, EC 4.1.2.13). Catalysed by fructose-bisphosphate aldolase, class I: I3V23_01925; fructose-bisphosphate aldolase, class II: I3V23_02135, I3V23_09060.
9) From the product of step 7: D-Erythrose 4-phosphate + D-Fructose 6-phosphate <=> Sedoheptulose 7-phosphate + D-Glyceraldehyde 3-phosphate. Reaction R08575 (fsa), as in step 2 of module M00007.
10) From the product of step 8: Sedoheptulose 1,7-bisphosphate <=> Sedoheptulose 7-phosphate. Sedoheptulose 1,7-bisphosphate + H2O <=> Sedoheptulose 7-phosphate + Orthophosphate (R01845, EC 3.1.3.11, 3.1.3.37). Catalysed by fructose-1,6-bisphosphatase II / sedoheptulose-1,7-bisphosphatase: glpX.
11) Sedoheptulose 7-phosphate + D-Glyceraldehyde 3-phosphate <=> D-Ribose 5-phosphate + D-Xylulose 5-phosphate. Reaction R01641 (tkt, I3V23_05475, I3V23_05480, I3V23_05490), as in step 3 of module M00007.
12) D-Ribose 5-phosphate <=> D-Ribulose 5-phosphate. Reaction R01056 (rpiA), as in step 5 of module M00007.
13) From the product of step 11: D-Xylulose 5-phosphate <=> D-Ribulose 5-phosphate. Reaction R01529 (I3V23_06935), as in step 4 of module M00007.
14) D-Ribulose 5-phosphate <=> D-Ribulose 1,5-bisphosphate. Reaction R01523. No gene is listed for this step.

3-Hydroxypropionate bi-cycle (module M00376, partly present)
1) Acetyl-CoA <=> Malonyl-CoA. ATP + Acetyl-CoA + HCO3- <=> ADP + Orthophosphate + Malonyl-CoA (R00742, EC 6.4.1.2). Catalysed by acetyl-CoA carboxylase, biotin carboxylase subunit: accC (I3V23_04700); acetyl-CoA carboxylase carboxyl transferase subunit alpha: I3V23_08350; acetyl-CoA carboxylase carboxyl transferase subunit beta: I3V23_09640; acetyl-CoA carboxylase biotin carboxyl carrier protein: accB (I3V23_04695).
2) Malonyl-CoA <=> 3-Oxopropanoate. Reaction R00740. No gene is listed for this step.
3) 3-Oxopropanoate <=> 3-Hydroxypropanoate. Reaction R09289. No gene is listed for this step.
4) 3-Hydroxypropanoate <=> 3-Hydroxypropionyl-CoA. Reaction R09286. No gene is listed for this step.
5) 3-Hydroxypropionyl-CoA <=> Propenoyl-CoA. Reaction R03045. No gene is listed for this step.
6) Propenoyl-CoA <=> Propanoyl-CoA. Propanoyl-CoA + NADP+ <=> Propenoyl-CoA + NADPH + H+ (R00919, EC 1.3.1.-). Catalysed by acrylyl-CoA reductase (NADPH): I3V23_05025.
7) Propanoyl-CoA <=> (S)-Methylmalonyl-CoA. Reaction R01859 (I3V23_05810, I3V23_05790), as in step 12 of module M00373.
8) (S)-Methylmalonyl-CoA <=> (R)-Methylmalonyl-CoA. Reaction R02765 (mce), as in step 13 of module M00373.
9) (R)-Methylmalonyl-CoA <=> Succinyl-CoA. Reaction R00833 (scpA), as in step 14 of module M00373.
10) Succinyl-CoA <=> Succinate. Reaction R00406. No gene is listed for this step.
11) Succinate <=> Fumarate. Quinone + Succinate <=> Hydroquinone + Fumarate (R02164, EC 1.3.5.1). Catalysed by succinate dehydrogenase flavoprotein subunit: I3V23_06880; succinate dehydrogenase iron-sulfur subunit: I3V23_06895; succinate dehydrogenase cytochrome b subunit: sdhC (I3V23_06870); succinate dehydrogenase membrane anchor subunit: sdhD (I3V23_06875).
12) Fumarate <=> (S)-Malate. (S)-Malate <=> Fumarate + H2O (R01082, EC 4.2.1.2). Catalysed by fumarate hydratase, class II: fumC (I3V23_01940).
13) (S)-Malate <=> L-Malyl-CoA. Reaction R00406. No gene is listed for this step.
14) L-Malyl-CoA <=> Acetyl-CoA + Glyoxylate. Reaction R00473 (I3V23_08345), as in step 10 of module M00373.
15) From the product of step 6: Propanoyl-CoA <=> L-erythro-3-Methylmalyl-CoA. Reaction R00934 (I3V23_08345), as in step 9 of module M00373.
16) L-erythro-3-Methylmalyl-CoA <=> 2-Methylfumaryl-CoA. Reaction R05076 (I3V23_06865), as in step 8 of module M00373.
17) 2-Methylfumaryl-CoA <=> 3-Methylfumaryl-CoA. Reaction R09283. No gene is listed for this step.
18) 3-Methylfumaryl-CoA <=> (3S)-Citramalyl-CoA. Reaction R09282. No gene is listed for this step.
19) (3S)-Citramalyl-CoA <=> Acetyl-CoA + Pyruvate (R00237, EC 4.1.3.25). Catalysed by malyl-CoA/(S)-citramalyl-CoA lyase: I3V23_08345.

Methylaspartate cycle (module M00740, partly present)
1) Oxaloacetate + Acetyl-CoA <=> Citrate. Citrate + CoA <=> Acetyl-CoA + H2O + Oxaloacetate (R00351, EC 2.3.3.1). Catalysed by citrate synthase: gltA (I3V23_03565), I3V23_12180.
2) Citrate <=> cis-Aconitate. Citrate <=> cis-Aconitate + H2O (R01325, EC 4.2.1.3). Catalysed by aconitate hydratase: acnA (I3V23_00585).
3) cis-Aconitate <=> Isocitrate. Isocitrate <=> cis-Aconitate + H2O (R01900, EC 4.2.1.3). Catalysed by aconitate hydratase: acnA.
4) Isocitrate <=> Oxalosuccinate. Isocitrate + NADP+ <=> Oxalosuccinate + NADPH + H+ (R01899, EC 1.1.1.42). Catalysed by isocitrate dehydrogenase: I3V23_01590, I3V23_04270.
5) Oxalosuccinate <=> 2-Oxoglutarate. Oxalosuccinate <=> 2-Oxoglutarate + CO2 (R00268, EC 1.1.1.42). Catalysed by isocitrate dehydrogenase: I3V23_01590, I3V23_04270.
6) 2-Oxoglutarate <=> L-Glutamate. L-Glutamate + NADP+ + H2O <=> 2-Oxoglutarate + Ammonia + NADPH + H+ (R00248, EC 1.4.1.13, 1.4.1.3). Catalysed by glutamate dehydrogenase (NAD(P)+): I3V23_11735; glutamate synthase (NADPH) large chain: gltB (I3V23_09030); glutamate synthase (NADPH) small chain: I3V23_09040.
7) L-Glutamate <=> L-threo-3-Methylaspartate. Reaction R00262. No gene is listed for this step.
8) L-threo-3-Methylaspartate <=> Mesaconate. Reaction R03696. No gene is listed for this step.
9) Mesaconate <=> 2-Methylfumaryl-CoA. Reaction R10904. No gene is listed for this step.
10) 2-Methylfumaryl-CoA <=> L-erythro-3-Methylmalyl-CoA. Reaction R05076 (I3V23_06865), as in step 8 of module M00373.
11) L-erythro-3-Methylmalyl-CoA <=> Glyoxylate. Reaction R00934 (I3V23_08345), as in step 9 of module M00373.
12) Glyoxylate + Acetyl-CoA <=> L-Malyl-CoA. Reaction R00473 (I3V23_08345), as in step 10 of module M00373.
13) L-Malyl-CoA <=> (S)-Malate. Reaction R10612 (I3V23_06850), as in step 11 of module M00373.
14) (S)-Malate <=> Oxaloacetate. (S)-Malate + NAD+ <=> Oxaloacetate + NADH + H+ (R00342, EC 1.1.1.37). Catalysed by malate dehydrogenase: mdh (I3V23_06840).

Pentose phosphate pathway (Pentose phosphate cycle) (module M00004, partly present)
1) beta-D-Glucose 6-phosphate <=> D-Glucono-1,5-lactone 6-phosphate. Reaction R02736 (zwf), as in step 1 of module M00008. Alternatively: beta-D-Glucose 6-phosphate + NAD+ <=> D-Glucono-1,5-lactone 6-phosphate + NADH + H+ (R10907, EC 1.1.1.363). Catalysed by glucose-6-phosphate 1-dehydrogenase: zwf.
2) D-Glucono-1,5-lactone 6-phosphate <=> 6-Phospho-D-gluconate. Reaction R02035 (pgl), as in step 2 of module M00008.
3) 6-Phospho-D-gluconate <=> D-Ribulose 5-phosphate. Reaction R01528 or R10221. No gene is listed for this step.
4) D-Ribulose 5-phosphate <=> D-Xylulose 5-phosphate. Reaction R01529 (I3V23_06935), as in step 4 of module M00007.
5) From the product of step 3: D-Ribulose 5-phosphate <=> D-Ribose 5-phosphate. Reaction R01056 (rpiA), as in step 5 of module M00007.
6) D-Ribose 5-phosphate + D-Xylulose 5-phosphate <=> Sedoheptulose 7-phosphate + D-Glyceraldehyde 3-phosphate. Reaction R01641 (tkt, I3V23_05475, I3V23_05480, I3V23_05490), as in step 3 of module M00007.
7) Sedoheptulose 7-phosphate + D-Glyceraldehyde 3-phosphate <=> D-Erythrose 4-phosphate + D-Fructose 6-phosphate. Reaction R08575 (fsa), as in step 2 of module M00007.
8) D-Erythrose 4-phosphate + D-Xylulose 5-phosphate <=> D-Fructose 6-phosphate + D-Glyceraldehyde 3-phosphate. Reaction R01067 (tkt, I3V23_05475, I3V23_05480, I3V23_05490), as in step 1 of module M00007.
9) D-Fructose 6-phosphate <=> alpha-D-Glucose 6-phosphate. alpha-D-Glucose 6-phosphate <=> D-Fructose 6-phosphate (R13199, EC 5.3.1.9). Catalysed by glucose-6-phosphate isomerase: pgi (I3V23_01425).
10) alpha-D-Glucose 6-phosphate <=> beta-D-Glucose 6-phosphate (R02739, EC 5.3.1.9). Catalysed by glucose-6-phosphate isomerase: pgi.

Reductive citrate cycle (Arnon-Buchanan cycle) (module M00173, partly present)
1) Acetyl-CoA <=> Pyruvate. Reaction R01196 or R10866. No gene is listed for this step.
2) Pyruvate <=> Phosphoenolpyruvate. Reaction R00206 (I3V23_04770), as in step 2 of module M00169.
3) Phosphoenolpyruvate <=> Oxaloacetate. Reaction R00345. No gene is listed for this step.
  Alternative to steps 2-3: Pyruvate <=> Oxaloacetate. ATP + Pyruvate + HCO3- <=> ADP + Orthophosphate + Oxaloacetate (R00344, EC 6.4.1.1). Catalysed by pyruvate carboxylase: I3V23_13075.
4) Oxaloacetate <=> (S)-Malate. Reaction R00342 (mdh), as in step 14 of module M00740.
5) (S)-Malate <=> Fumarate. Reaction R01082 (fumC), as in step 12 of module M00376.
6) Fumarate <=> Succinate. Reaction R02164 (I3V23_06880, I3V23_06895, sdhC, sdhD), as in step 11 of module M00376.
7) Succinate <=> Succinyl-CoA. ATP + Succinate + CoA <=> ADP + Orthophosphate + Succinyl-CoA (R00405, EC 6.2.1.5). Catalysed by succinyl-CoA synthetase alpha subunit: sucD (I3V23_06830); succinyl-CoA synthetase beta subunit: sucC (I3V23_06835).
8) Succinyl-CoA <=> 2-Oxoglutarate. Reaction R01197. No gene is listed for this step.
9) 2-Oxoglutarate <=> Isocitrate. Isocitrate + NADP+ <=> 2-Oxoglutarate + CO2 + NADPH + H+ (R00267, EC 1.1.1.42). Catalysed by isocitrate dehydrogenase: I3V23_01590, I3V23_04270.
10) Isocitrate <=> cis-Aconitate. Reaction R01900 (acnA), as in step 3 of module M00740.
11) cis-Aconitate <=> Citrate. Reaction R01325 (acnA), as in step 2 of module M00740.
12) Citrate <=> (3S)-Citryl-CoA. Reaction R01322. No gene is listed for this step.
13) (3S)-Citryl-CoA <=> Oxaloacetate + Acetyl-CoA. Reaction R00354. No gene is listed for this step.

Formaldehyde assimilation, serine pathway (module M00346, partly present)
1) Glycine <=> L-Serine. 5,10-Methylenetetrahydrofolate + Glycine + H2O <=> Tetrahydrofolate + L-Serine (R00945, EC 2.1.2.1). Catalysed by glycine hydroxymethyltransferase: I3V23_12235.
2) L-Serine <=> Hydroxypyruvate. L-Serine + Glyoxylate <=> Hydroxypyruvate + Glycine (R00588, EC 2.6.1.45). Catalysed by alanine-glyoxylate transaminase / serine-glyoxylate transaminase / serine-pyruvate transaminase: I3V23_01530, I3V23_06955.
3) Hydroxypyruvate <=> D-Glycerate. D-Glycerate + NAD+ <=> Hydroxypyruvate + NADH + H+ (R01388, EC 1.1.1.26, 1.1.1.81). Catalysed by glyoxylate reductase: I3V23_11375; glyoxylate/hydroxypyruvate reductase: I3V23_06815.
4) D-Glycerate <=> 2-Phospho-D-glycerate. D-Glycerate + ATP <=> 2-Phospho-D-glycerate + ADP (R08572, EC 2.7.1.165). Catalysed by glycerate 2-kinase: I3V23_06145.
5) 2-Phospho-D-glycerate <=> Phosphoenolpyruvate. 2-Phospho-D-glycerate <=> Phosphoenolpyruvate + H2O (R00658, EC 4.2.1.11). Catalysed by enolase 1/2/3: eno (I3V23_03635).
6) Phosphoenolpyruvate <=> Oxaloacetate. Reaction R00345. No gene is listed for this step.
7) Oxaloacetate <=> (S)-Malate. Reaction R00342 (mdh), as in step 14 of module M00740.
8) (S)-Malate <=> L-Malyl-CoA. Reaction R01256. No gene is listed for this step.
9) L-Malyl-CoA <=> Glyoxylate. Reaction R00473 (I3V23_08345), as in step 10 of module M00373.
10) Glyoxylate <=> Glycine. Reaction R00588 (I3V23_01530, I3V23_06955), as in step 2 of module M00346.

Galacturonate degradation, bacteria, galacturonate => pyruvate + glyceraldehyde-3P (module M00631, partly present)
1) D-Galacturonate <=> D-Tagaturonate (R01983, EC 5.3.1.12). Catalysed by glucuronate isomerase: uxaC (I3V23_05510).
2) D-Tagaturonate <=> D-Altronate. Reaction R02555. No gene is listed for this step.
3) D-Altronate <=> 2-Dehydro-3-deoxy-D-gluconate. Reaction R01540. No gene is listed for this step.
4) 2-Dehydro-3-deoxy-D-gluconate <=> 2-Dehydro-3-deoxy-6-phospho-D-gluconate. ATP + 2-Dehydro-3-deoxy-D-gluconate <=> ADP + 2-Dehydro-3-deoxy-6-phospho-D-gluconate (R01541, EC 2.7.1.45). Catalysed by 2-dehydro-3-deoxygluconokinase: I3V23_05335.
5) 2-Dehydro-3-deoxy-6-phospho-D-gluconate <=> Pyruvate + D-Glyceraldehyde 3-phosphate. Reaction R05605 (eda), as in step 4 of module M00008.

Ectoine degradation, ectoine => aspartate (module M00919, partly present)
1) Ectoine <=> N(alpha)-Acetyl-L-2,4-diaminobutyrate. Ectoine + H2O <=> N(alpha)-Acetyl-L-2,4-diaminobutyrate (R09800, EC 3.5.4.44). Catalysed by ectoine hydrolase: doeA (I3V23_11200).
2) N(alpha)-Acetyl-L-2,4-diaminobutyrate <=> L-2,4-Diaminobutanoate. N(alpha)-Acetyl-L-2,4-diaminobutyrate + H2O <=> L-2,4-Diaminobutanoate + Acetate (R09801, EC 3.5.1.125). Catalysed by N2-acetyl-L-2,4-diaminobutanoate deacetylase: doeB (I3V23_11205).
3) L-2,4-Diaminobutanoate <=> L-Aspartate 4-semialdehyde. L-Glutamate + L-Aspartate 4-semialdehyde <=> 2-Oxoglutarate + L-2,4-Diaminobutanoate (R06977, EC 2.6.1.76). Catalysed by L-2,4-diaminobutyrate transaminase: I3V23_11195.
4) L-Aspartate 4-semialdehyde <=> L-Aspartate. Reaction R09805. No gene is listed for this step.

Further reactions
  Catechol <=> 2-Hydroxymuconate semialdehyde. Catechol + Oxygen <=> 2-Hydroxymuconate semialdehyde (R00816, EC 1.13.11.2). Catalysed by catechol 2,3-dioxygenase: I3V23_11285.
  4-Methylcatechol <=> 2-Hydroxy-5-methyl-cis,cis-muconic semialdehyde. 4-Methylcatechol + Oxygen <=> 2-Hydroxy-5-methyl-cis,cis-muconic semialdehyde (R05295, EC 1.13.11.2). Catalysed by catechol 2,3-dioxygenase: I3V23_11285.
  5-Oxopentanoate <=> Glutarate. 5-Oxopentanoate + NAD+ + H2O <=> Glutarate + NADH + H+ (R02401, EC 1.2.1.20). Catalysed by succinate-semialdehyde dehydrogenase / glutarate-semialdehyde dehydrogenase: I3V23_07265.
  Glutarate <=> Glutaryl-CoA. Glutarate + Succinyl-CoA <=> Glutaryl-CoA + Succinate (R13035, EC 2.8.3.-). Catalysed by glutaryl-CoA transferase: I3V23_08180.
  Glutaryl-CoA <=> Crotonoyl-CoA. Glutaryl-CoA + Electron-transferring flavoprotein <=> Crotonoyl-CoA + Reduced electron-transferring flavoprotein + CO2 (R02488, EC 1.3.8.6). Catalysed by glutaryl-CoA dehydrogenase: I3V23_12960.
  L-Pipecolate <=> (S)-2,3,4,5-Tetrahydropyridine-2-carboxylate. (S)-2,3,4,5-Tetrahydropyridine-2-carboxylate <=> L-Pipecolate (R08414). Catalysed by L-pipecolate oxidase: I3V23_12955.
  trans-Cinnamate <=> cis-3-(3-Carboxyethenyl)-3,5-cyclohexadiene-1,2-diol. trans-Cinnamate + Oxygen + NADH + H+ <=> cis-3-(3-Carboxyethenyl)-3,5-cyclohexadiene-1,2-diol + NAD+ (R06783, EC 1.14.12.19). Catalysed by 3-phenylpropionate/trans-cinnamate dioxygenase ferredoxin reductase component: I3V23_09735; 3-phenylpropionate/trans-cinnamate dioxygenase ferredoxin component: I3V23_00685.
  2-(1,2-Epoxy-1,2-dihydrophenyl)acetyl-CoA <=> 2-Oxepin-2(3H)-ylideneacetyl-CoA (R09837, EC 5.3.3.18). Catalysed by 2-(1,2-epoxy-1,2-dihydrophenyl)acetyl-CoA isomerase: I3V23_01845.
  3-Oxo-5,6-dehydrosuberyl-CoA <=> 5-Carboxy-2-pentenoyl-CoA. 3-Oxo-5,6-dehydrosuberyl-CoA + CoA <=> 5-Carboxy-2-pentenoyl-CoA + Acetyl-CoA (R09839, EC 2.3.1.223). Catalysed by 2-(1,2-epoxy-1,2-dihydrophenyl)acetyl-CoA isomerase: I3V23_01845.
  (3S)-3-Hydroxyadipyl-CoA <=> 3-Oxoadipyl-CoA. (3S)-3-Hydroxyadipyl-CoA + NAD+ <=> 3-Oxoadipyl-CoA + NADH + H+ (R06941, EC 1.1.1.157). Catalysed by 3-hydroxybutyryl-CoA dehydrogenase: I3V23_10370.
  Acetate <=> Acetyl-CoA. ATP + Acetate + CoA <=> AMP + Diphosphate + Acetyl-CoA (R00235, EC 6.2.1.1). Catalysed by acetyl-CoA synthetase: acs (I3V23_10945).
  Formate + Tetrahydrofolate <=> 10-Formyltetrahydrofolate. Tetrahydrofolate + Formate + ATP <=> ADP + Orthophosphate + 10-Formyltetrahydrofolate (R00943, EC 6.3.4.3). Catalysed by formate--tetrahydrofolate ligase: I3V23_11515.
  10-Formyltetrahydrofolate <=> 5,10-Methenyltetrahydrofolate. 5,10-Methenyltetrahydrofolate + H2O <=> 10-Formyltetrahydrofolate + H+ (R01655, EC 3.5.4.9). Catalysed by methylenetetrahydrofolate dehydrogenase (NADP+) / methenyltetrahydrofolate cyclohydrolase: folD (I3V23_11510).
  5,10-Methenyltetrahydrofolate <=> 5,10-Methylenetetrahydrofolate. 5,10-Methylenetetrahydrofolate + NADP+ <=> 5,10-Methenyltetrahydrofolate + NADPH (R01220, EC 1.5.1.5). Catalysed by methylenetetrahydrofolate dehydrogenase (NADP+) / methenyltetrahydrofolate cyclohydrolase: folD.
  5,10-Methylenetetrahydrofolate <=> 5-Methyltetrahydrofolate. 5-Methyltetrahydrofolate + NAD+ <=> 5,10-Methylenetetrahydrofolate + NADH + H+ (R07168, EC 1.5.1.54). Catalysed by methylenetetrahydrofolate reductase (NADH): I3V23_01565, metF (I3V23_06115).
  Maleic acid <=> Fumarate (R01087, EC 5.2.1.1). Catalysed by maleate isomerase: I3V23_00820.
  (2R)-3-Sulfolactate <=> 3-Sulfopyruvate. (2R)-3-Sulfolactate + NAD+ <=> 3-Sulfopyruvate + NADH + H+ (R07136, EC 1.1.1.37). Catalysed by malate dehydrogenase: mdh.
  L-Aspartate <=> 4-Phospho-L-aspartate. ATP + L-Aspartate <=> ADP + 4-Phospho-L-aspartate (R00480, EC 2.7.2.4). Catalysed by aspartate kinase: I3V23_00345.
  4-Phospho-L-aspartate <=> L-Aspartate 4-semialdehyde. L-Aspartate 4-semialdehyde + Orthophosphate + NADP+ <=> 4-Phospho-L-aspartate + NADPH + H+ (R02291, EC 1.2.1.11). Catalysed by aspartate-semialdehyde dehydrogenase: I3V23_10145.
  Trimethylamine <=> 2-(Methylthio)ethanesulfonate. Trimethylamine + Coenzyme M <=> 2-(Methylthio)ethanesulfonate + Dimethylamine (R09124, EC 2.1.1.250). Catalysed by trimethylamine---corrinoid protein Co-methyltransferase: I3V23_00390, I3V23_02870.
  S,S-Dimethyl-beta-propiothetin <=> Dimethyl sulfide + Acrylic acid (R02574, EC 4.4.1.3). Catalysed by dimethylpropiothetin dethiomethylase: I3V23_05030.
  3-Oxopropanoate <=> Acetyl-CoA. 3-Oxopropanoate + CoA + NAD+ <=> Acetyl-CoA + CO2 + NADH + H+ (R00705, EC 1.2.1.18, 1.2.1.27). Catalysed by malonate-semialdehyde dehydrogenase (acetylating) / methylmalonate-semialdehyde dehydrogenase: I3V23_03420.
  3-Oxopropanoate <=> Acetyl-CoA. 3-Oxopropanoate + CoA + NADP+ <=> Acetyl-CoA + CO2 + NADPH + H+ (R00706, EC 1.2.1.18). Catalysed by malonate-semialdehyde dehydrogenase (acetylating) / methylmalonate-semialdehyde dehydrogenase: I3V23_03420.
  Oxaloacetate <=> Phosphoenolpyruvate. ATP + Oxaloacetate <=> ADP + Phosphoenolpyruvate + CO2 (R00341, EC 4.1.1.49). Catalysed by phosphoenolpyruvate carboxykinase (ATP): I3V23_10330.
  Sulfate <=> Adenylyl sulfate. ATP + Sulfate <=> Diphosphate + Adenylyl sulfate (R00529, EC 2.7.7.4). Catalysed by sulfate adenylyltransferase: I3V23_05870.
  3'-Phosphoadenylyl sulfate <=> Sulfite. Thioredoxin + 3'-Phosphoadenylyl sulfate <=> Thioredoxin disulfide + Sulfite + Adenosine 3',5'-bisphosphate (R02021, EC 1.8.4.8). Catalysed by phosphoadenosine phosphosulfate reductase: I3V23_03735.
  Sulfite <=> Hydrogen sulfide. Hydrogen sulfide + 3 NADP+ + 3 H2O <=> Sulfite + 3 NADPH + 3 H+ (R00858, EC 1.8.1.2). Catalysed by sulfite reductase (NADPH) hemoprotein beta-component: I3V23_03730.
